One subsystem of Path2Models BMID000000142556, a genome-scale metabolic model of Sulfolobus islandicus LAL14/1: 3 reactions and 3 genes.
The model assigns no subsystems; reactions are grouped by the KEGG pathway of their KEGG reaction, so a group may be only a fragment of its pathway. Arrows are two-way because the pipeline did not curate directions.

- H2O + Benzoyl phosphate ⇌ 2 H(+) + benzoate + phosphate in the intracellular. Benzoyl phosphate phosphohydrolase (EC 3.6.1.7), encoded by SIL_RS05950. KEGG R01421.
- H2O + benzamide ⇌ NH4(+) + benzoate in the intracellular. Acylamide aminohydrolase (EC 3.5.1.13, 3.5.1.4, 3.5.5.1), encoded by SIL_RS01660. KEGG R05590.
- H2O + crotonoyl-CoA(4-) ⇌ (S)-3-hydroxybutanoyl-CoA(4-) in the intracellular. (S)-3-Hydroxybutanoyl-CoA hydro-lyase (EC 4.2.1.-, 4.2.1.116, 4.2.1.17, 4.2.1.55), encoded by SIL_RS01460. KEGG R03026.

Genes: SIL_RS05950, SIL_RS01660, SIL_RS01460

Subsystem: Aminobenzoate degradation